Path2Models BMID000000142436: Glutathione metabolism
Organism: Liberibacter crescens (strain BT-1)
10 reactions and 10 genes.
The model assigns no subsystems; reactions are grouped by the KEGG pathway of their KEGG reaction, so a group may be only a fragment of its pathway. Arrows are two-way because the pipeline did not curate directions.

1. D-glucose-6-phosphate:NADP+ 1-oxidoreductase (MNXR2456_i), EC 1.1.1.49
   H(+) + 6-O-phosphono-D-glucono-1,5-lactone + NADPH ⇌ NADP(+) + beta-D-glucose 6-phosphate(2-)  (intracellular)
   Genes: B488_03930

2. 6-phospho-D-gluconate:NADP+ 2-oxidoreductase (decarboxylating) (MNXR2793_i), EC 1.1.1.-, 1.1.1.44
   CO(2) + D-ribulose 5-phosphate(2-) + NADPH ⇌ 6-phosphonatooxy-D-gluconate + NADP(+)  (intracellular)
   Genes: B488_12730

3. Isocitrate:NADP+ oxidoreductase (decarboxylating) (MNXR31729_i), EC 1.1.1.42
   CO(2) + 2-oxoglutarate + NADPH ⇌ NADP(+) + isocitrate(3-)  (intracellular)
   Genes: B488_04640

4. glutathione:NADP+ oxidoreductase (MNXR2826_i), EC 1.6.4.2, 1.8.1.7
   H(+) + glutathione disulfide(2-) + NADPH ⇌ NADP(+) + 2 glutathione  (intracellular)
   Genes: B488_07370

5. gamma-L-glutamyl-L-cysteine:glycine ligase (ADP-forming) (MNXR2832_i), EC 6.3.2.3
   H(+) + glutathione + ADP + phosphate ⇌ glycine + ATP + L-gamma-glutamyl-L-cysteinate(1-)  (intracellular)
   Genes: B488_01770

6. L-glutamate:L-cysteine gamma-ligase (ADP-forming) (MNXR32879_i), EC 6.3.2.2
   H(+) + L-gamma-glutamyl-L-cysteinate(1-) + ADP + phosphate ⇌ ATP + L-cysteine zwitterion + L-glutamate  (intracellular)
   Genes: B488_02970

7. L-cysteinylglycine dipeptidase (MNXR718_i), EC 3.4.11.1, 3.4.11.2, 3.4.11.23, 3.4.13.-, 3.4.13.18, 3.4.13.3
   H2O + L-cysteinylglycine ⇌ glycine + L-cysteine zwitterion  (intracellular)
   Genes: B488_02440

8. R04951 (MNXR15854_i), EC 3.4.11.1, 3.4.11.2, 3.4.11.23, 3.4.13.-
   H2O + R-S-Cysteinylglycine ⇌ S-alkyl-L-cysteine + glycine  (intracellular)
   Genes: B488_02440

9. RX:glutathione R-transferase (MNXR51629_i), EC 2.5.1.18
   hexyl group + R-S-Glutathione ⇌ glutathione + RX  (intracellular)
   Genes: B488_08350 or B488_11460

10. L-ornithine carboxy-lyase (putrescine-forming) (MNXR3986_i), EC 4.1.1.17
   H(+) + L-ornithinium(1+) ⇌ putrescine + CO(2)  (intracellular)
   Genes: B488_09190